filtered-Reactions.tbl (DriesClose/Validation-PaRMMoSaHN): alkane oxidation
Organism: an organism or community that the file does not name
24 reactions and 1 gene.

- H2O + NADP + 2,5-Dioxopentanoate <=> 2 H+ + 2-Oxoglutarate + NADPH in the cytosol. 2,5-dioxopentanoate:NADP+ 5-oxidoreductase (EC 1.2.1.3, 1.1.1.70), encoded by EGBHEG_12345.
- H2O + NAD + Acetaldehyde => 2 H+ + NADH + Acetate in the cytosol. Acetaldehyde:NAD+ oxidoreductase (EC 1.2.1.3, 1.1.1.70), encoded by EGBHEG_12345.
- 2 H+ + NADH + beta-Alanine <=> H2O + NAD + 3-Aminopropanal in the cytosol. 3-aminopropanal:NAD+ oxidoreductase (EC 1.2.1.3, 1.1.1.70), encoded by EGBHEG_12345.
- H2O + NAD + D-Glyceraldehyde => 2 H+ + NADH + Glycerate in the cytosol. D-Glyceraldehyde:NAD+ oxidoreductase (EC 1.2.1.3, 1.1.1.70), encoded by EGBHEG_12345.
- H2O + NADP + 4-Aminobutanal => 2 H+ + NADPH + GABA in the cytosol. 4-Aminobutyraldehyde:NAD+ oxidoreductase (EC 1.2.1.3, 1.1.1.70), encoded by EGBHEG_12345.
- H2O + NAD + 4-Aminobutanal => 2 H+ + NADH + GABA in the cytosol. 4-aminobutanal:NAD+ 1-oxidoreductase (EC 1.2.1.3, 1.1.1.70), encoded by EGBHEG_12345.
- H2O + NAD + Indoleacetaldehyde <=> 2 H+ + NADH + Indoleacetate in the cytosol. Indole-3-acetaldehyde:NAD+ oxidoreductase (EC 1.2.1.3, 1.1.1.70), encoded by EGBHEG_12345.
- H2O + NAD + 2-Propyn-1-al <=> 2 H+ + NADH + Propynoate in the cytosol. 2-Propyn-1-al:NAD+ oxidoreductase (EC 1.2.1.3, 1.1.1.70), encoded by EGBHEG_12345.
- 2 H2O + NAD + Glucurone => 3 H+ + NADH + D-Glucarate in the cytosol. D-Glucuronolactone:NAD+ oxidoreductase (EC 1.2.1.3, 1.1.1.70), encoded by EGBHEG_12345.
- H2O + NAD + 4-Trimethylammoniobutanal <=> 2 H+ + NADH + gamma-butyrobetaine in the cytosol. 4-Trimethylammoniobutanal:NAD+ 1-oxidoreductase (EC 1.2.1.3, 1.1.1.70), encoded by EGBHEG_12345.
- H2O + NAD + Protocatechuatealdehyde <=> 2 H+ + NADH + Homoprotocatechuate in the cytosol. 3,4-Dihydroxyphenylacetaldehyde:NAD+ oxidoreductase (EC 1.2.1.3, 1.1.1.70), encoded by EGBHEG_12345.
- H2O + NAD + 3-Oxo-2-methylpropanoate <=> 2 H+ + NADH + Methylmalonate in the cytosol. (S)-Methylmalonate semialdehyde:NAD+ oxidoreductase (EC 1.2.1.3, 1.1.1.70), encoded by EGBHEG_12345.
- H2O + NAD + Imidazole acetaldehyde <=> 2 H+ + NADH + 4-Imidazoleacetate in the cytosol. Imidazole acetaldehyde:NAD+ oxidoreductase (EC 1.2.1.3, 1.1.1.70), encoded by EGBHEG_12345.
- H2O + NAD + 3alpha,7alpha-Dihydroxy-5beta-cholestan-26-al <=> 2 H+ + NADH + 3alpha,7alpha-Dihydroxy-5beta-cholestanate in the cytosol. 3alpha,7alpha-Dihydroxy-5beta-cholestan-26-al:NAD+ oxidoreductase (EC 1.2.1.3, 1.1.1.70), encoded by EGBHEG_12345.
- H2O + NAD + 3,4-Dihydroxymandelaldehyde <=> 2 H+ + NADH + Dihydroxymandelic acid in the cytosol. 3,4-Dihydroxymandelaldehyde:NAD+ oxidoreductase (EC 1.2.1.3, 1.1.1.70), encoded by EGBHEG_12345.
- H2O + NAD + 3-Methoxy-4-hydroxyphenylglycolaldehyde <=> 2 H+ + NADH + Vanillylmandelic acid in the cytosol. 3-Methoxy-4-hydroxyphenylglycolaldehyde:NAD+ oxidoreductase (EC 1.2.1.3, 1.1.1.70), encoded by EGBHEG_12345.
- H2O + NAD + 5-Hydroxyindoleacetaldehyde <=> 2 H+ + NADH + 5-Hydroxyindoleacetate in the cytosol. 5-Hydroxyindoleacetaldehyde:NAD+ oxidoreductase (EC 1.2.1.3, 1.1.1.70), encoded by EGBHEG_12345.
- H2O + NAD + N4-Acetylaminobutanal <=> 2 H+ + NADH + 4-Acetamidobutanoate in the cytosol. N4-Acetylaminobutanal:NAD+ oxidoreductase (EC 1.2.1.3, 1.1.1.70), encoded by EGBHEG_12345.
- H2O + NAD + 2-Chloroethanal <=> 2 H+ + NADH + Chloroacetic acid in the cytosol. Chloroacetaldehyde:NAD+ oxidoreductase (EC 1.2.1.3, 1.1.1.70), encoded by EGBHEG_12345.
- H2O + NAD + Perillaldehyde <=> 2 H+ + NADH + Perillic acid in the cytosol. Aldehyde:NAD+ oxidoreductase (EC 1.2.1.3, 1.1.1.70), encoded by EGBHEG_12345.
- H2O + NAD + octanal <=> 2 H+ + NADH + octanoate in the cytosol. 1-octanal dehydrogenase (NAD+) (EC 1.2.1.3, 1.1.1.70), encoded by EGBHEG_12345.
- H2O + NADP + Acetaldehyde => 2 H+ + NADPH + Acetate in the cytosol. aldehyde dehydrogenase, putative / antiquitin, putative (EC 1.2.1.3, 1.1.1.70), encoded by EGBHEG_12345.
- H2O + NAD + 3-Butyn-1-al <=> 2 H+ + NADH + 3-Butynoate in the cytosol. 3-Butyn-1-al:NAD+ oxidoreductase (EC 1.2.1.3, 1.1.1.70), encoded by EGBHEG_12345.
- H2O + NAD + 2-Oxopropanal => 2 H+ + Pyruvate + NADH in the cytosol. ALDEHYDE DEHYDROGENASE (EC 1.2.1.3, 1.1.1.70), encoded by EGBHEG_12345.